Exchange/demand reaction in Escherichia coli P0298942 3
Subsystem of AGORA2 Escherichia coli P0298942 3, a genome-scale metabolic model of Escherichia coli P0298942 3, version 2.01. It holds 579 reactions and 104 genes.

1. Demand for ATP, Cytosolic (DM_atp_c_)
   ATP + H2O → ADP + H+ + phosphate  (cytosol)

2. DNA replication (dreplication)
   → DNA replication  (cytosol)
   Genes: ECP02989423_RS12430 and ECP02989423_RS17485 and ECP02989423_RS22345 and (ECP02989423_RS17730 or ECP02989423_RS25425) and unknown genes and ECP02989423_RS00870 and ECP02989423_RS20885 and unknown gene and (ECP02989423_RS16970 or ECP02989423_RS22935) and unknown genes and ECP02989423_RS03295 and ECP02989423_RS17540 and ECP02989423_RS13310 and ECP02989423_RS07360 and ECP02989423_RS20890 and ECP02989423_RS02440 and ECP02989423_RS06140 and ECP02989423_RS20875 and ECP02989423_RS21465

3. Protein biosynthesis (pbiosynthesis)
   → Protein biosynthesis  (cytosol)
   Genes: ECP02989423_RS23845 and ECP02989423_RS20030 and ECP02989423_RS21710 and ECP02989423_RS24145 and unknown gene and ECP02989423_RS03305 and ECP02989423_RS18375 and ECP02989423_RS21750 and ECP02989423_RS00040 and ECP02989423_RS00795 and ECP02989423_RS21685 and ECP02989423_RS13820 and ECP02989423_RS21715 and ECP02989423_RS21690 and ECP02989423_RS21780 and ECP02989423_RS20025 and ECP02989423_RS00055 and ECP02989423_RS22545 and ECP02989423_RS18845 and ECP02989423_RS21775 and ECP02989423_RS17725 and ECP02989423_RS18270 and ECP02989423_RS14320 and ECP02989423_RS14305 and ECP02989423_RS21700 and ECP02989423_RS21785 and (ECP02989423_RS01510 or ECP02989423_RS21795) and ECP02989423_RS21765 and ECP02989423_RS21755 and ECP02989423_RS05080 and ECP02989423_RS20895 and ECP02989423_RS20475 and ECP02989423_RS21820 and ECP02989423_RS21730 and ECP02989423_RS09070 and ECP02989423_RS21695 and ECP02989423_RS13250 and ECP02989423_RS21705 and ECP02989423_RS09500 and ECP02989423_RS21805 and ECP02989423_RS22540 and ECP02989423_RS18570 and ECP02989423_RS06090 and ECP02989423_RS10365 and (ECP02989423_RS22350 or ECP02989423_RS01515) and (ECP02989423_RS23310 or ECP02989423_RS15660) and ECP02989423_RS21720 and ECP02989423_RS21735 and ECP02989423_RS10315 and ECP02989423_RS19080 and ECP02989423_RS18370 and ECP02989423_RS21810 and ECP02989423_RS14665 and ECP02989423_RS09505 and ECP02989423_RS09515 and unknown gene and ECP02989423_RS02725 and ECP02989423_RS23840 and ECP02989423_RS21855 and ECP02989423_RS21725 and ECP02989423_RS21770 and ECP02989423_RS18575 and ECP02989423_RS21740 and unknown gene and ECP02989423_RS20470 and ECP02989423_RS05275 and ECP02989423_RS09485 and unknown gene and ECP02989423_RS11800 and ECP02989423_RS22550 and ECP02989423_RS21745 and ECP02989423_RS21800 and ECP02989423_RS09490 and ECP02989423_RS18850 and ECP02989423_RS21760 and ECP02989423_RS23830 and ECP02989423_RS00890

4. RNA transcription (rtranscription)
   → RNA transcription  (cytosol)
   Genes: unknown gene and ECP02989423_RS18290 and unknown gene and ECP02989423_RS14310 and ECP02989423_RS20900 and ECP02989423_RS12910 and ECP02989423_RS22555 and unknown gene and ECP02989423_RS22560 and ECP02989423_RS21815 and ECP02989423_RS17680 and ECP02989423_RS17735 and ECP02989423_RS14110

Boundary reactions, cytosol, leaves the system: 4-Hydroxy-benzyl alcohol; 5-deoxyribose; 5-Methylthio-D-ribose; S-Adenosyl-4-methylthio-2-oxobutanoate; glycolaldehyde; Hydroquinone; Sodium; Biotin; 5-Deoxyadenosine; glycine betaine; KDO(2)-lipid IV(A) with laurate; [ThiS protein].

Boundary reactions, cytosol, both ways: 4,5-dihydroxy-2,3-pentanedione; Produced biomass; Peptidoglycan polymer (n-1 subunits); 5,6-Dimethylbenzimidazole; Sulfur; Thiocarboxy-[ThiS protein].

Boundary reactions, extracellular space, both ways: 1,5-Diaminopentane; 1-hydroxy S-ibuprofen; 1-hydroxy S-ibuprofen-glucuronide; 1-OH-midazolam-glucuronide; 1-OH-midazolam; 2-Dehydro-3-deoxy-D-gluconate; 2-Demethylmenaquinone 8; 2-hydroxy-atorvastatin-acid / ortho-hydroxy-atorvastatin acid; 2-hydroxy-atorvastatin-acyl-glucuronide; 2-hydroxy-atorvastatin-lactone / ortho-hydroxy-atorvastatin lactone; 2-hydroxy-atorvastatin-lactone-glucuronide; 2-hydroxy-S-ibuprofen; 2-hydroxy S-ibuprofen-glucuronide; 2-Hydroxyphenylacetate; 2-Oxobutanoate; 2-Hydroxycarbamazepine; 2-Hydroxy Carbamazepine Glucuronide; 2-Hydroxymetronidazole; 2-Hydroxymetronidazole Glucuronide; (3,4-dihydroxyphenyl)acetate; L-dopa; 3-hydroxy S-ibuprofen; 3-hydroxy S-ibuprofen-glucuronide; 3-Hydroxyphenylacetate; 3-methoxy-acetaminophen; 3-Hydroxycarbamazepine; 3-Hydroxy Carbamazepine Glucuronide; 3-Hydroxydesloratadine; 3-Hydroxydesloratadine Glucuronide; 3-Hydroxy N-Desethylamiodarone (3-Hydroxy_MDEA) (M8); 3-Hydroxy N-Desethylamiodarone Glucuronide (3-Hydroxy_MDEA_Glc) (M15); 3-Hydroxymorphinan; 3-Hydroxymorphinan O-Glucuronide; 4-Aminobutanoate; 4-Aminobenzoate; 4-Dehydroxytempol; 4-Dehydroxytempol 1-O-Glucuronide; 4-OH-midazolam-glucuronide; 4-Hydroxydiclofenac; 4-Hydroxydiclofenac Glucuronide; 4-Hydroxybenzyl Ketoprofen; 4-Hydroxybenzyl Ketoprofen Glucuronide; 4-Hydroxy Levamisole (M1); 4-Hydroxy Levamisole Glucuronide; 4-Hydroxymethamphetamine; 4-Hydroxymethamphetamine Glucuronide; 4-Hydroxypropanolol; 4-Hydroxypropranolol Glucuronide; 4-Hydroxytriazolam; 4-Hydroxy Triazolam Glucuronide; 4-Hydroxyvoriconazole; 4-Hydroxyvoriconazole Glucuronide; 4-OH-midazolam; 5-Aminosalicylic Acid (Mesalamine); 5-Fluorouracil; 5-Methyltetrahydrofolate; 5-Hydroxy-Sulfapyridine; 5-Hydroxy-Sulfapyridine-O-Glucuronide; 5-hydroxy-fluvastatin; 5-hydroxy-fluvastatin-glucuronide; 6-beta-OH-gliclazide; 6-beta-OH-gliclazide-glucuronide; 6-hydroxy-fluvastatin; 6-hydroxy-fluvastatin-glucuronide; 7-Aminoclonazepam; 7-beta-OH-gliclazide; 7-beta-OH-gliclazide-glucuronide; 7-Dehydrochenodeoxycholate; 3alpha,12alpha-Dihydroxy-7-oxo-5beta-cholanate; 7-hydroxy-Efavirenz; 7-hydroxy-Efavirenz Glucuronide; 8,14-Dihydroxyefavirenz; 8,14-Dihydroxyefavirenz Glucuronide; 8-hydroxy-Efavirenz; 8-hydroxy-Efavirenz Glucuronide; chenodeoxycholate; L-cysteate(1-); N-Hydroxylated Phenacetin; N-Hydroxylated Phenacetin Glucuronide; R-6-Hydroxywarfarin; R-6-Hydroxywarfarin Glucuronate; R-7-Hydroxywarfarin; R-7-Hydroxy Warfarin Glucuronate; R-8-Hydroxywarfarin; R-8-Hydroxywarfarin Glucuronate; S-4-Hydroxywarfarin; S-4-Hydroxywarfarin Glucuronate; S-6-Hydroxywarfarin; S-6-Hydroxywarfarin Glucuronate; Acetate; N-Acetyl-5-Aminosalicylic Acid; Acetyl 4-Aminobenzoylglycine; Acetyl 4-Aminobenzoylglycine Glucuronide; Acetoacetate; Acetaldehyde; N-acetyl-D-glucosamine; N-Acetylisoniazid; acetaminophen/ paracetamol; Acetaminophen Glucuronide; Acetaminophen glucuronide; Adenosine; Adenosylcobalamin; 2-Oxoglutarate; D-alanine; L-alanine; L-alanyl-L-aspartate; L-alanyl-L-glutamine; L-alanyl-L-glutamate; L-alanylglycine; L-alanyl-L-histidine; L-alanyl-L-leucine; L-alanyl-L-threonine; Allantoin; 4-Hydroxyalprazolam; 4-Hydroxyalprazolam Glucuronide; Alpha-Hydroxyalprazolam; Alpha-Hydroxyalprazolam Glucuronide; Desmethylalfentanil (AM14); Desmethylalfentanil Glucuronide (AM14 Glucuronide); AM1c (cyclosporine); AM1c-glucuronide (cyclosporine); N-(4-Hydroxyphenyl)Propanamide (AM5); N-(4-Hydroxyphenyl)Propanamide Glucuronide (AM5 Glucuronide); Desmethylnoralfentanil (AM6); Desmethylnoralfentanil Glucuronide (AM6 Glucuronide); Amiodarone; Carboxylamiodarone (M12); Carboxylamiodarone Glucuronide (M19); Amiodarone Glucuronide (M16); 4-Aminobenzoylglycine; 4-Aminobenzoylglycine Glucuronide; Oxidation Product Of M3 M6; Amantadine M6 Glucuronide; 7-Amino Nitrozepam; L-arabinose; Arbutin; L-arginine; L-asparagine; arsenite; arsenate; L-aspartate; atorvastatin-acid; atorvastatin-acyl-glucuronide / G2; atorvastatin-ether-glucuronide -G1; atorvastatin-lactone; atorvastatin-lactone-ether-glucuronide / G3; (Bis-(P-Hydroxyphenyl)-Pyridyl-2-Methane; Bis-(P-Hydroxy-Phenyl)-Pyridyl-2-Methane Glucuronide; BILR 355; BILR M10.

Boundary reactions, extracellular space, both ways: BILR M12; BILR M14; BILR M15; BILR M16; BILR M7; Bosentan; Bosentan Glucuronide; Biotin; Butyrate; butanesulfonate; benzoate; Benzoic Acid Glucuronide; Benzamide; calcium(2+); S-carboxy ibuprofen; S-carboxy ibuprofen glucuronide; Cob(I)alamin; Cob(II)alamin; Carbamazepine; Carbamazepine Glucuronide; Cadmium; CD6168; CD6168 Glucuronide; L-cysteinylglycine; Chloramphenicol; Chloramphenicol 3-Glucuronide; Choline; Cholate; Citrate; Chloride; Celecoxib; Carboxycelecoxib; Carboxycelecoxib Glucuronide; Celecoxib Glucuronide; Clopidogrel Carboxylic Acid; Clopidogrel Acyl-Beta-D-Glucuronide; Carbon dioxide; Co2+; L-Carnitine; cerivastatin-M1; cerivastatin-M23; cytosine; crotonobetaine; Cu2+; cerivastatin-M1-glucuronide; cerivastatin-M23-glucuronide; Cyanate; L-cysteine; Cytidine; Clonazepam; Deaminated Amiodarone (M5); Deaminated Amiodarone Glucuronide (M14); 2-deoxyadenosine; Diclofenac; Diclofenac Acyl Glucuronide; Deoxycytidine; Di-N-Desethylamiodarone (DDEA); Di-N-Desethylamiodarone Glucuronide Conjugate (DDEA_Glc); Desmethylastemizole; Desmethylastemozole Glucuronide; Gemcitabine; 2,2-Difluorodeoxyuridine; Deoxyguanosine; 5,6-Dihydro-5-fluorouracil; 2,3-dihydroxicinnamic acid; 3-(2,3-Dihydroxyphenyl)propanoate; Digoxin; Digoxin 16-Glucuronide; Deoxyinosine; Deleobuvir; Deleobuvir Glucuronide; Dimethylamine; Dimethyl sulfide; Dimethyl sulfoxide; 5-O-Desmethyl Donepezil; 6-O-Desmethyldonepezil; Donepezil Metabolite M11; Donepezil Metabolite M12; Donepezil Metabolite M13; Donepezil Metabolite M14; Donepezil Metabolite M9; Etravarine Dihydroxylated (M4, M5, M6); Etravarine Dihydroxylated Glucuronide; Dihydroxyvoriconazole; Dihydroxyvoriconazole Glucuronide; Dopamine; 2-deoxy-D-ribose; Deoxyuridine; Dextrorphan; Dextrorphan O-Glucuronide; Efavirenz; Efavirenz Glucuronide; Eltrombopag; Eltrombopag Glucuronide (M2); Eltrombopag M3 (Glucuronide Conjugate); Eltrombopag M4 (Glucuronide Conjugate); Estradiol c; 17beta-estradiol 3-glucosiduronic acid; Estriol c; 16-Glucuronide-estriol; Estrone cytosol; estrone 3-glucosiduronic acid; Ethanolamine; ethanesulfonate; Ethanol; Ezetimibe; Ezetimibe Glucuronide; formaldehyde; 5-Fluorocytosine; Fe2+; Fe3+; Ferrichrome; Folate; Formate; D-Fructose; D-Fructuronate; L-Fucose 1-phosphate; Fumarate; fluvastatin; fluvstatin-glucuronide; des-isopropyl-dihydro-fluvastatin-tetranor; des-isopropyl-dihydro-fluvastatin-tetranor-glucuronide; D-Glucose 6-phosphate; D-Galactose; D-Galactarate; D-Galactonate; galactitol; D-Galacturonate; D-Glucosamine; gamma-butyrobetaine; glucuronide-conjugate of 3-methoxy-acetaminophen; D-glucose; D-gluconate; D-glucarate(2-); D-glucuronate; L-glutamine; Galantamine; Galantamine Glucuronide; L-glutamate; Glycine; Glycyl-L-asparagine; Glycyl-L-aspartate; glycine betaine; Glycerol; Glycerol 3-phosphate; glycolate; Gly-Cys; Glycyl-L-glutamine; Glycyl-L-glutamate; Glycylleucine.

Boundary reactions, extracellular space, both ways: Glycyl-L-methionine; Glycylphenylalanine; Glycylproline; Glycyl-L-tyrosine; Gemfibrozil; Gemfibrozil 1-O-Beta-Glucuronide; Gemfibrozil M1 (4-Ring Hydroxylated Metabolite); Gemfibrozil M2 (Benzyl Alcohol Metabolite); Gemfibrozil M3 (Benzoic Acid Metabolite); M3 Glucuronide; M2 Glucuronide; M1 Glucuronide; Guanosine; glucuronide-thiomethyl-acetaminophen conjugate; proton; Hydrogen; Water; Hydrogen sulfide; Hexadecanoate (n-C16:0); hexanesulfonate; Hg2+; L-histidine; Hesperetin; Hesperetin 3,7-Diglucuronide; Hesperetin 3-O-Glucuronide (Aglycone Of Hesperidin); Hesperetin 3-O-Sulfate; Hesperetin 3-O-Glucuronide 7-Sulfate; Hesperetin 7-O-Glucuronide (Aglycone Of Hesperidin); Hesperetin 7-O-Sulfate; Hesperetin 7-O-Glucuronide 3-Sulfate; Hypoxanthine; ibuprofen-S; ibuprofen acyl glucuronide; L-Idonate; L-isoleucine; Indomethacin; Indomethacin Glucuronide; indole-3-acetate; Indole; Inosine; Indinavir; Indanyl Glucuronide M1; Isethionic acid; Isoniazid; Isosorbide 5-Mononitrate; Isosorbide 5-Mononitrate 2-Beta-D-Glucuronide; potassium; Ketoprofen (2-(3-Benzoylphenyl)Propionic Acid); Ketoprofen Glucuronide; D-lactate; L-lactate; Lactulose; Lactose; L-leucine; Losartan-E3174/ losartan-M6; Losartan; Losartan-N1-glucuronide; Losartan-M4 (glucuronide derivative); Losartan-N2-glucuronide / Losartan-M7; L-lysine; L-malate; Maltose; Maltohexaose; maltotriose; D-Mannose; D-Mannose 6-phosphate; mannotriose (beta-1,4); Midazolam; Midazolam Glucuronide; Midazolam-Glucuronide; Melibiose; methanol; D-Methionine; L-methionine; L-methionyl-L-alanine; L-methionine-R-sulfoxide; L-Methionine Sulfoxide; magnesium; Misonidazole; Misonidazole Glucuronide; Mn2+; D-Mannitol; 3-(n-Morpholino)Propanesulfonic Acid; Menaquinone 7; Menaquinone 8; Morphine; Morphine 3-Glucuronide; Morphine 6-Glucuronide; methanesulfonate; Metronidazole; Metronidazole Beta-D-Glucuronide; Sodium; Nicotinate; Nicotinamide; Nitrosochloramphenicol; Ammonium; NMN; Nitrite; Nitrate; Nisoldipine (M5); Nisoldipine (M5) Glucuronide; Norverapamil; Norverapamil Glucuronide; Nitrazepam, Benzalin, Neozepam; O2; octadecanoate (n-C18:0); O-Desmethylepigalantamine; O-Desmethylepigalantamine Glucuronide; O-Desmethylgalantamine; O-Desmethylgalantamine Glucuronide; Etravarine Monohydroxylated (M1, M2, M3); Etravarine Monohydroxylated Glucuronide (M7); P-Hydroxyphenobarbital; Phenobarbital O-Glucuronide; Ornithine; phenylacetate; Lead; p-Cresol; L-phenylalanine; Protoheme; p-hydroxyphenylpropionic acid; 3-(3-Hydroxyphenyl)Propionate Glucuronide; Phenacetin Glucuronide; hydrogenphosphate; Pimelate; (R)-Pantothenate; Propionate; Diphosphate; Phenylpropanoate; L-proline; Probenecid; Probenecid Acyl Beta-D-Glucuronide; Prontosil; Prontosil Glucuronide; Propranolol; Propranolol Glucuronide; Paroxetine Mi; Paroxetine Mii; Paroxetine Mii Glucuronide; Paroxetine Mi Glucuronide; Putrescine; pitavastatin; pitavastatin-glucuronide; pravastatin; pravastatin glucuronide; Pyridoxamine; Pyridoxal; Pyridoxine; Ubiquinone-8; R406.

Boundary reactions, extracellular space, both ways: Lactam N-Glucuronide Of R406; R529; Glucuronide R529; R788 (Fostamatinib); Regorafenib; regorafenib-N-ß-glucuronide; Repaglinide; Repaglinide Acyl-Beta-D-Glucuronide; D-ribose; Riboflavin; L-Rhamnose; SKF 104557 (N-Despropyl Ropinirole); SKF 104557 Carbamyl Glucuronide; SKF 96990; SKF 96990 Glucuronide; Hydroxy Ropinirole; SKF 89124 Glucuronide; rosuvastatin; rosuvastatin-glucuronide; Salicin; Sb-611855 (Intermediate Of M3); Sb_Y (Intermediate Of M4); D-glucitol; SCH 488128; SCH 57871; SCH 57871 Glucuronide; selenate; selenite; D-serine; L-serine; Nw 1689 (N-Dealkylated Safinamide); Nw 1689 Acyl Glucuronide; Sulfathiazole; Sulfathiazole Glucuronide; simvastatin-acyl-glucuronide; 2-Sulfamoylacetylphenol; 2-Sulfamoylacetylphenol Glucuronide; simvastatin dihydroxy acid form; SN-38; SN38 glucuronide; sulfate; Spermidine; Sulfinpyrazone; Sulfinpyrazone Glucuronide; Sulfinpyrazone Sulfone; Sulfinpyrazone Sulfone Glucuronide; Sitagliptin; Sitagliptin M3 (Ether Glucuronide Conjugate Of A Hydroxylated Derivative); Sitagliptin M4 (N-Carbomyl Glucuronide Conjugate); Succinate; Sucrose; sulfoacetate; D-Tagaturonate; N-(2-Methyl-3-Chlorophenyl)-Anthranilic Acid; Taurine; Troglitazone; Troglitazone Glucuronide; 5,6,7,8-Tetrahydrofolate; Thiamin; L-threonine; thiomethyl-sulphoxide-conjugate-acetaminophen; Thymidine; Tolfenamic Acid; Tolfenamic Acid 1A; Tolfenamic Acid 1B; Tolfenamic Acid 1X; Tolfenamic Acid 2; Tolfenamic Acid 2A; Tolfenamic Acid 3; Tolfenamic Acid 4; N-(2-Hydroxymethyl-3-Chlorophenyl)-Anthranilic Acid; N-(2-Hydroxymethyl-3-Chloro-4-Hydroxyphenyl)-Anthranilic Acid; N-(2-Formyl-3-Chlorophenyl) Anthranilic Acid; N-(2-Methyl-3- Chloro-4-Hydroxyphenyl)-Anthranilic Acid; Tolfenamic Acid M4A; N-(2-Methyl-3-Chloro-5-Hydroxyphenyl)-Anthranilic Acid; Tolfenamic Acid M5A; Tolfenamic Acid M5B; N-(2-Carboxy-3-Chlorophenyl)-Anthranilic Acid; N-(2-Methyl-3-Chloro-4-Metoxyphenyl)-Anthranilic Acid; Telmisartan; Telmisartan Glucuronide; trimethylamine; thiomethyl-conjugate-acetaminophen; Trimethylamine N-oxide; Tolcapone; Tolcapone N-Acetyl Amino Metabolite; Tolcapone N-Acetyl Amino Glucuronide; Tolcapone Amine Derivative; Tolcapone Amine Glucuronide; Tolcapone 3-Beta-D-Glucuronide; Tempol 1-O-Glucuronide And 4-O-Glucoside; Tempol 4-O-Glucoside; Tempol 4-O-Glucuronide; Tempol Hydroxylamine; Trehalose; L-tryptophan; thiomethyl-sulphoxide-acetaminophen-glucuronide; thiosulfate(2-); tetradecanoate (n-C14:0); L-tyrosine; uracil; Uridine; L-valine; Xanthine; aldehydo-D-xylose; Zinc.